# Propanoate Metabolism (SMP0443217)

Organism: Escherichia coli (strain K12 / MC4100 / BW2952)
Category: Metabolite Pathway / Metabolic
Propagated by homology from SMP0000957

## Description
Starting from L-threonine, this compound is deaminated through a threonine deaminase resulting in a hydrogen ion, a water molecule and a (2z)-2-aminobut-2-enoate. The latter compound then isomerizes to a 2-iminobutanoate, This compound then reacts spontaneously with hydrogen ion and a water molecule resulting in a ammonium and a 2-Ketobutyric acid. The latter compound interacts with CoA through a pyruvate formate-lyase / 2-ketobutyrate formate-lyase resulting in a formic acid and a propionyl-CoA. Propionyl-CoA can then be processed either into a 2-methylcitric acid or into a propanoyl phosphate. Propionyl-CoA interacts with oxalacetic acid and a water molecule through a 2-methylcitrate synthase resulting in a hydrogen ion, a CoA and a 2-Methylcitric acid.The latter compound is dehydrated through a 2-methylcitrate dehydratase resulting in a water molecule and cis-2-methylaconitate. The latter compound is then dehydrated by a bifunctional aconitate hydratase 2 and 2-methylisocitrate dehydratase resulting in a water molecule and methylisocitric acid. The latter compound is then processed by 2-methylisocitrate lyase resulting in a release of succinic acid and pyruvic acid. Succinic acid can then interact with a propionyl-CoA through a propionyl-CoA:succinate CoA transferase resulting in a propionic acid and a succinyl CoA. Succinyl-CoA is then isomerized through a methylmalonyl-CoA mutase resulting in a methylmalonyl-CoA. This compound is then decarboxylated through a methylmalonyl-CoA decarboxylase resulting in a release of Carbon dioxide and Propionyl-CoA. Propionyl-CoA interacts with a phosphate through a phosphate acetyltransferase / phosphate propionyltransferase resulting in a CoA and a propanoyl phosphate. Propionyl-CoA can react with a phosphate through a phosphate acetyltransferase / phosphate propionyltransferase resulting in a CoA and a propanoyl phosphate. The latter compound is then dephosphorylated through a ADP driven acetate kinase/propionate kinase protein complex resulting in an ATP and Propionic acid. Propionic acid can be processed by a reaction with CoA through a ATP-driven propionyl-CoA synthetase resulting in a pyrophosphate, an AMP and a propionyl-CoA.